MDMAMB_231 (SysBioChalmers/EnzymeConstrained_humanModels): genome-scale metabolic model of Homo sapiens
File MDMAMB_231.mat in the GitHub repository SysBioChalmers/EnzymeConstrained_humanModels.
Automatically generated model for ACH_000768

The model has 6808 reactions, 5427 metabolites and 2151 genes. Metabolites by compartment: cytosol 1899, mitochondria 747, extracellular 593, boundary 589, endoplasmic reticulum 555, peroxisome 388, lysosome 335, Golgi apparatus 221, nucleus 99, inner mitochondria 1.

Subsystems (reactions, genes):
- Transport reactions: 1758, 354
- Exchange/demand reactions: 581, 0
- Fatty acid oxidation: 371, 57
- Leukotriene metabolism: 133, 124
- Formation and hydrolysis of cholesterol esters: 132, 2
- Carnitine shuttle (endoplasmic reticular): 131, 7
- Bile acid biosynthesis: 126, 66
- Nucleotide metabolism: 113, 131
- Carnitine shuttle (mitochondrial): 110, 6
- Sphingolipid metabolism: 97, 99
- Drug metabolism: 97, 24
- Purine metabolism: 86, 89
- Inositol phosphate metabolism: 81, 77
- Glycerophospholipid metabolism: 79, 76
- Arachidonic acid metabolism: 76, 59
- Keratan sulfate degradation: 76, 13
- Glycerolipid metabolism: 73, 39
- Phenylalanine, tyrosine and tryptophan biosynthesis: 67, 53
- N-glycan metabolism: 67, 62
- Pyrimidine metabolism: 65, 58
- Metabolism of xenobiotics by cytochrome P450: 65, 34
- Omega-3 fatty acid metabolism: 62, 37
- Acyl-CoA hydrolysis: 61, 5
- Fatty acid activation (cytosolic): 59, 6
- Beta oxidation of even-chain fatty acids (mitochondrial): 59, 12
- Keratan sulfate biosynthesis: 59, 17
- Folate metabolism: 58, 16
- Fatty acid activation (endoplasmic reticular): 55, 6
- Carnitine shuttle (cytosolic): 55, 3
- Arginine and proline metabolism: 52, 39
- Estrogen metabolism: 52, 31
- Fatty acid biosynthesis: 49, 16
- Cholesterol metabolism: 49, 25
- Beta oxidation of even-chain fatty acids (peroxisomal): 48, 9
- Retinol metabolism: 46, 28
- Chondroitin / heparan sulfate biosynthesis: 42, 29
- Tricarboxylic acid cycle and glyoxylate/dicarboxylate metabolism: 40, 41
- Chondroitin sulfate degradation: 40, 13
- Glycolysis / Gluconeogenesis: 39, 55
- Valine, leucine, and isoleucine metabolism: 39, 39
- Miscellaneous: 39, 37
- Beta oxidation of unsaturated fatty acids (n-9) (peroxisomal): 38, 9
- Beta oxidation of odd-chain fatty acids (mitochondrial): 38, 11
- Omega-6 fatty acid metabolism: 37, 32
- Glycine, serine and threonine metabolism: 35, 31
- Fatty acid biosynthesis (unsaturated): 32, 10
- Fatty acid biosynthesis (even-chain): 30, 6
- Cysteine and methionine metabolism: 29, 30
- Fatty acid biosynthesis (odd-chain): 29, 1
- Steroid metabolism: 29, 34
- Glycosylphosphatidylinositol (GPI)-anchor biosynthesis: 29, 24
- Prostaglandin biosynthesis: 29, 26
- Heparan sulfate degradation: 29, 11
- Vitamin E metabolism: 29, 28
- Pyruvate metabolism: 28, 32
- Tyrosine metabolism: 28, 22
- Pentose phosphate pathway: 27, 24
- Cholesterol biosynthesis 1 (Bloch pathway): 27, 18
- Bile acid recycling: 27, 7
- Nicotinate and nicotinamide metabolism: 27, 30
- Starch and sucrose metabolism: 26, 17
- Alanine, aspartate and glutamate metabolism: 26, 22
- Biopterin metabolism: 25, 7
- Lysine metabolism: 24, 45
- Glycosphingolipid biosynthesis-ganglio series: 24, 16
- Beta oxidation of poly-unsaturated fatty acids (mitochondrial): 22, 11
- Vitamin D metabolism: 22, 6
- Amino sugar and nucleotide sugar metabolism: 21, 24
- Beta oxidation of unsaturated fatty acids (n-9) (mitochondrial): 21, 13
- Aminoacyl-tRNA biosynthesis: 20, 20
- Fatty acid elongation (even-chain): 20, 10
- Acylglycerides metabolism: 20, 21
- Beta oxidation of phytanic acid (peroxisomal): 19, 19
- Beta oxidation of di-unsaturated fatty acids (n-6) (peroxisomal): 19, 11
- Beta oxidation of di-unsaturated fatty acids (n-6) (mitochondrial): 19, 15
- Glycosphingolipid biosynthesis-lacto and neolacto series: 19, 14
- Glycosphingolipid metabolism: 18, 53
- Glutathione metabolism: 17, 24
- Beta oxidation of unsaturated fatty acids (n-7) (mitochondrial): 17, 13
- Pantothenate and CoA biosynthesis: 17, 12
- Galactose metabolism: 16, 21
- Androgen metabolism: 16, 13
- Cholesterol biosynthesis 3 (Kandustch-Russell pathway): 16, 9
- Fructose and mannose metabolism: 15, 22
- Isolated: 15, 373
- Porphyrin metabolism: 15, 15
- Biotin metabolism: 14, 4
- Pentose and glucuronate interconversions: 13, 13
- Propanoate metabolism: 13, 36
- Eicosanoid metabolism: 13, 15
- Beta oxidation of branched-chain fatty acids (mitochondrial): 13, 9
- Blood group biosynthesis: 13, 8
- Fatty acid elongation (odd-chain): 12, 10
- Fatty acid desaturation (even-chain): 12, 5
- Protein assembly: 11, 6
- Vitamin B6 metabolism: 11, 7
- O-glycan metabolism: 10, 23
- Linoleate metabolism: 10, 14
- Tryptophan metabolism: 9, 17
- Beta-alanine metabolism: 9, 12
- Oxidative phosphorylation: 9, 100
- Terpenoid backbone biosynthesis: 9, 7
- Glycosphingolipid biosynthesis-globo series: 9, 12
- Pool reactions: 9, 12
- Ubiquinone synthesis: 9, 3
- Metabolism of other amino acids: 8, 7
- Beta oxidation of unsaturated fatty acids (n-7) (peroxisomal): 8, 9
- Ether lipid metabolism: 8, 22
- Butanoate metabolism: 7, 15
- Histidine metabolism: 7, 28
- ROS detoxification: 7, 4
- Carnitine shuttle (peroxisomal): 7, 7
- Serotonin and melatonin biosynthesis: 7, 14
- Protein degradation: 6, 14
- Artificial reactions: 6, 0
- Phosphatidylinositol phosphate metabolism: 6, 9
- Sulfur metabolism: 5, 5
- Riboflavin metabolism: 5, 7
- Thiamine metabolism: 5, 3
- Protein modification: 4, 130
- C5-branched dibasic acid metabolism: 4, 3
- Cholesterol biosynthesis 2: 4, 3
- Ascorbate and aldarate metabolism: 4, 8
- Vitamin A metabolism: 4, 4
- Vitamin B12 metabolism: 3, 2
- Fatty acid desaturation (odd-chain): 2, 2
- Heme synthesis: 2, 2
- Nitrogen metabolism: 1, 6
- Lipoic acid metabolism: 1, 1
- Beta oxidation of odd-chain fatty acids (peroxisomal): 1, 0
- Heme degradation: 1, 2
- Phenylalanine metabolism: 1, 1
- Vitamin B2 metabolism: 1, 1
- Peptide metabolism: 1, 0
- CoA synthesis: 1, 1

Biomass reaction Protein pool for biomass reaction: 0.0721 glycyl-tRNA(gly) + 0.0801 L-alanyl-tRNA(ala) + 0.0512 L-arginyl-tRNA(arg) + 0.0375 L-asparaginyl-tRNA(asn) + 0.0556 L-aspartyl-tRNA(asp) + 0.0183 L-cysteinyl-tRNA(cys) + 0.0428 L-glutaminyl-tRNA(gln) + 0.0783 L-glutamyl-tRNA(glu) + 0.0228 L-histidyl-tRNA(his) + 0.0442 L-isoleucyl-tRNA(ile) + 0.0911 L-leucyl-tRNA(leu) + 0.0719 L-lysyl-tRNA(lys) + 0.0222 L-methionyl-tRNA(met) + 0.0368 L-phenylalanyl-tRNA(phe) + 0.051 L-prolyl-tRNA(pro) + 0.0661 L-seryl-tRNA(ser) + 0.0535 L-threonyl-tRNA(thr) + 0.0098 L-tryptophanyl-tRNA(trp) + 0.0281 L-tyrosyl-tRNA(tyr) + 0.0667 L-valyl-tRNA(val) => 0.0801 tRNA(ala) + 0.0512 tRNA(arg) + 0.0375 tRNA(asn) + 0.0556 tRNA(asp) + 0.0183 tRNA(cys) + 0.0428 tRNA(gln) + 0.0783 tRNA(glu) + 0.0721 tRNA(gly) + 0.0228 tRNA(his) + 0.0442 tRNA(ile) + 0.0911 tRNA(leu) + 0.0719 tRNA(lys) + 0.0222 tRNA(met) + 0.0368 tRNA(phe) + 0.051 tRNA(pro) + 0.0661 tRNA(ser) + 0.0535 tRNA(thr) + 0.0098 tRNA(trp) + 0.0281 tRNA(tyr) + 0.0667 tRNA(val) + protein pool biomass

Biomass reaction Lipid pool for biomass reaction: 0.1155 cholesterol + 0.0115 cholesterol-ester pool + 0.0205 CL pool + 0.5029 PC-LD pool + 0.1905 PE-LD pool + 0.0692 PI pool + 0.019 PS-LD pool + 0.0613 SM pool + 0.0096 PG-CL pool => lipid pool biomass